P. pastoris model iMT1026 v3 (bcoltman/Kphaffii_NearZero): Transport, ER
Organism: Komagataella phaffii GS115
39 reactions.

- D-Glucose [cytosol] ⇌ D-Glucose [endoplasmic Reticulum]. Glucose transport into ER, no gene assigned.
- (alpha-D-Mannosyl)4-beta-D-mannosyl-diacetylchitobiosyldiphosphodolichol [cytosol] ⇌ (alpha-D-Mannosyl)4-beta-D-mannosyl-diacetylchitobiosyldiphosphodolichol [endoplasmic Reticulum]. (GlcNAc)2(Man)5(PP-Dol)1 Transport, ER, no gene assigned.
- D-Mannose [endoplasmic Reticulum] → D-Mannose [cytosol]. mannose efflux from endoplasmic reticulum, no gene assigned.
- sphingosine 1-phosphate [cytosol] ⇌ sphingosine 1-phosphate [endoplasmic Reticulum]. Sphingosine transport, ER, no gene assigned.
- NADH [cytosol] ⇌ NADH [endoplasmic Reticulum]. NADH transport into ER, no gene assigned.
- NAD+ [cytosol] ⇌ NAD+ [endoplasmic Reticulum]. NAD transport into ER, no gene assigned.
- NADPH [cytosol] ⇌ NADPH [endoplasmic Reticulum]. NADPH transport into ER, no gene assigned.
- NADP [cytosol] ⇌ NADP [endoplasmic Reticulum]. NADP transport into ER, no gene assigned.
- D-glucosaminylphosphatidylinositol [cytosol] → D-glucosaminylphosphatidylinositol [endoplasmic Reticulum]. D-glucosaminylphosphatidylinositol flipping to ER, no gene assigned.
- 1,2-Diacylglycerol, yeast-specific [cytosol] ⇌ 1,2-Diacylglycerol, yeast-specific [endoplasmic Reticulum]. Diacylglycerol transport into ER, no gene assigned.
- phosphatidylethanolamine, yeast-specific [cytosol] ⇌ phosphatidylethanolamine, yeast-specific [endoplasmic Reticulum]. Phosphatidylethanolamine transport into ER, no gene assigned.
- Phosphatidate, yeast-specific [cytosol] ⇌ Phosphatidate, yeast-specific [endoplasmic Reticulum]. Phosphatidate transport into ER, no gene assigned.
- Dolichol [cytosol] ⇌ Dolichol [endoplasmic Reticulum]. Dolichol transport, ER, no gene assigned.
- H+ [cytosol] + Dolichyl phosphate [cytosol] ⇌ Dolichyl phosphate [endoplasmic Reticulum] + H+ [endoplasmic Reticulum]. dolichol phosphate endoplasmic reticular transport via proton symport, no gene assigned.
- Mannan [cytosol] ⇌ Mannan [endoplasmic Reticulum]. mannan endoplasmic reticulum transport via diffusion, no gene assigned.
- Phytosphingosine 1-phosphate [cytosol] → Phytosphingosine 1-phosphate [endoplasmic Reticulum]. Pytosphingosine 1-phosphate transport into ER, no gene assigned.
- Sphinganine 1-phosphate [cytosol] → Sphinganine 1-phosphate [endoplasmic Reticulum]. sph1p transport, no gene assigned.
- Ergosterol [endoplasmic Reticulum] ⇌ Ergosterol [cytosol]. Ergosterol transport, ER, no gene assigned.
- Ergosta-5,7,22,24,(28)-tetraen-3beta-ol [cytosol] ⇌ Ergosta-5,7,22,24,(28)-tetraen-3beta-ol [endoplasmic Reticulum]. Ergosta-5,6,22,24,(28)-tetraen-3beta-ol endoplamic reticular transport, no gene assigned.
- H2O [cytosol] ⇌ H2O [endoplasmic Reticulum]. H2O endoplasmic reticulum transport, no gene assigned.
- Oxygen [cytosol] ⇌ Oxygen [endoplasmic Reticulum]. O2  transport, endoplasmic reticulum, no gene assigned.
- (S)-2,3-Epoxysqualene [endoplasmic Reticulum] ⇌ (S)-2,3-Epoxysqualene [cytosol]. Squalene-2,3-epoxide endoplamic reticular transport, no gene assigned.
- Squalene [cytosol] ⇌ Squalene [endoplasmic Reticulum]. squalene endoplamic reticular transport, no gene assigned.
- CoA [endoplasmic Reticulum] ⇌ CoA [cytosol]. COA transporter, endoplasmic reticulum, no gene assigned.
- Palmitoyl-CoA [cytosol] ⇌ Palmitoyl-CoA [endoplasmic Reticulum]. Palmitoyl-CoA transport, no gene assigned.
- Acetate [endoplasmic Reticulum] ⇌ Acetate [cytosol]. Acetate transport into ER, no gene assigned.
- Phosphate [endoplasmic Reticulum] + H+ [endoplasmic Reticulum] ⇌ H+ [cytosol] + Phosphate [cytosol]. phosphate ER transport via symport, no gene assigned.
- ATP [cytosol] ⇌ ATP [endoplasmic Reticulum]. ATP transport into ER via diffusion, no gene assigned.
- ADP [cytosol] ⇌ ADP [endoplasmic Reticulum]. ADP transport into ER via diffusion, no gene assigned.
- phosphatidyl-1D-myo-inositol, yeast-specific [endoplasmic Reticulum] ⇌ phosphatidyl-1D-myo-inositol, yeast-specific [cytosol]. Phosphatidylinositol transport into ER, no gene assigned.
- CDP [endoplasmic Reticulum] ⇌ CDP [cytosol]. CDP tranport into peroxisomes via diffusion, no gene assigned.
- UDP-glucose [cytosol] ⇌ UDP-glucose [endoplasmic Reticulum]. UDP-D-glucose transport to ER, no gene assigned.
- CTP [cytosol] ⇌ CTP [endoplasmic Reticulum]. CTP transport into ER via diffusion, no gene assigned.
- ATP [cytosol] + ADP [endoplasmic Reticulum] ⇌ ADP [cytosol] + ATP [endoplasmic Reticulum]. ADP-ATP ER transport, no gene assigned.
- GDP-D-mannose [cytosol] ⇌ GDP-D-mannose [endoplasmic Reticulum]. GDP-D-Mannose transport into ER, no gene assigned.
- H2O2 [endoplasmic Reticulum] ⇌ H2O2 [cytosol]. h2o2 transport (diffusion), no gene assigned.
- L-Cystine [endoplasmic Reticulum] ⇌ L-Cystine [cytosol]. L-Cystine ER transport, no gene assigned.
- UMP [endoplasmic Reticulum] → UMP [cytosol]. UMP transport, no gene assigned.
- H+ [cytosol] ⇌ H+ [endoplasmic Reticulum]. H+ transport to ER, no gene assigned.